Thiamine metabolism in Pseudomonas putida W619
Subsystem of AGORA2 Pseudomonas putida W619, a genome-scale metabolic model of Pseudomonas putida W619, version 2.01. It holds 13 reactions and 16 genes.
Reactions are grouped by the subsystem they have in other AGORA2 strains.

1. 4-amino-5-hydroxymethyl-2-methylpyrimidine synthetase
   5-amino-1-(5-phospho-D-ribosyl)imidazole + Water → 4-Amino-5-hydroxymethyl-2-methylpyrimidine + glycolaldehyde + 0.5 O2 + hydrogenphosphate  (cytoplasm)
   Genes: PPUTW619_RS23855

2. hydroxymethylpyrimidine kinase (ATP), EC 2.7.1.49
   4-Amino-5-hydroxymethyl-2-methylpyrimidine + ATP → 4-Amino-2-methyl-5-phosphomethylpyrimidine + ADP + proton  (cytoplasm)
   Genes: PPUTW619_RS03200

3. phosphomethylpyrimidine kinase, EC 2.7.4.7
   4-Amino-2-methyl-5-phosphomethylpyrimidine + ATP → 2-Methyl-4-amino-5-hydroxymethylpyrimidine diphosphate + ADP  (cytoplasm)
   Genes: 390235.5.644_18.peg

4. thiamine-phosphate diphosphorylase, EC 2.5.1.3
   2-Methyl-4-amino-5-hydroxymethylpyrimidine diphosphate + 4-Methyl-5-(2-phosphoethyl)-thiazole + proton → Diphosphate + Thiamin monophosphate  (cytoplasm)
   Genes: PPUTW619_RS03195

5. thiamine-phosphate kinase, EC 2.7.4.16
   ATP + Thiamin monophosphate → ADP + Thiamine diphosphate  (cytoplasm)
   Genes: PPUTW619_RS02870

6. Thiamine-phosphate diphosphorylase
   2-Methyl-4-amino-5-hydroxymethylpyrimidine diphosphate + 4-Methyl-5-[2-(phosphonooxy)ethyl]-1,3-thiazole-2-carboxylate + 2 proton ⇌ Carbon dioxide + Diphosphate + Thiamin monophosphate  (cytoplasm)
   Genes: 390235.5.643_5.peg

7. 4-amino-2-methyl-5-phosphomethylpyrimidine synthetase
   5-amino-1-(5-phospho-D-ribosyl)imidazole + Water + Nicotinamide adenine dinucleotide → 4-Amino-2-methyl-5-phosphomethylpyrimidine + 2 Formate + 3 proton + Nicotinamide adenine dinucleotide - reduced  (cytoplasm)

8. 4-amino-2-methyl-5-phosphomethylpyrimidine synthetase
   5-amino-1-(5-phospho-D-ribosyl)imidazole + S-Adenosyl-L-methionine → 4-Amino-2-methyl-5-phosphomethylpyrimidine + carbon monoxide + 5-Deoxyadenosine + Formate + 2 proton + L-methionine  (cytoplasm)
   Genes: 390235.5.4746_16.peg

9. Glycine oxidase, EC 1.4.3.19
   Glycine + O2 → Hydrogen peroxide + Iminoglycine  (cytoplasm)
   Genes: 390235.5.4576.peg

10. Thiazole synthase
   1-deoxy-D-xylulose 5-phosphate + Iminoglycine + Thiocarboxy-[ThiS protein] ⇌ 2-[(2R,5Z)-2-Carboxy-4-methylthiazol-5(2H)-ylidene]ethyl phosphate + 2 Water + proton + [ThiS protein]  (cytoplasm)
   Genes: 390235.5.365.peg

11. Glycine oxidase, EC 1.4.3.19, 1.4.3.3
   Glycine + Water + O2 → glyoxylate + Hydrogen peroxide + Ammonium  (cytoplasm)
   Genes: PPUTW619_RS23020

12. tRNA uracil 4-sulfurtransferase
   Adenylyl-[ThiS protein] + S-sulfanylcysteine-[IscS protein] + Nicotinamide adenine dinucleotide phosphate - reduced ⇌ AMP + HS-[IscS protein] + Nicotinamide adenine dinucleotide phosphate + Thiocarboxy-[ThiS protein]  (cytoplasm)
   Genes: 390235.5.425_15.peg

13. thiazole phosphate synthesis
   ATP + L-cysteine + 1-deoxy-D-xylulose 5-phosphate + L-tyrosine → 4-Hydroxy-benzyl alcohol + 4-Methyl-5-(2-phosphoethyl)-thiazole + L-alanine + AMP + Carbon dioxide + Water + proton + Diphosphate  (cytoplasm)
   Genes: unknown gene and PPUTW619_RS01810 and unknown genes and PPUTW619_RS01815 and (PPUTW619_RS15480 or PPUTW619_RS07750 or PPUTW619_RS26980)